Path2Models BMID000000141269: Glutathione metabolism
Organism: Polymorphum gilvum (strain LMG 25793 / CGMCC 1.9160 / SL003B-26A1)
18 reactions and 35 genes.
The model assigns no subsystems; reactions are grouped by the KEGG pathway of their KEGG reaction, so a group may be only a fragment of its pathway. Arrows are two-way because the pipeline did not curate directions.

- H(+) + 6-O-phosphono-D-glucono-1,5-lactone + NADPH ⇌ NADP(+) + beta-D-glucose 6-phosphate(2-) in the intracellular. D-glucose-6-phosphate:NADP+ 1-oxidoreductase (EC 1.1.1.49), encoded by SL003B_1457 or MetaCyc_GJ0L_1478_MONOMER.
- CO(2) + 2-oxoglutarate + NADPH ⇌ NADP(+) + isocitrate(3-) in the intracellular. Isocitrate:NADP+ oxidoreductase (decarboxylating) (EC 1.1.1.42), encoded by SL003B_1563 or SL003B_1566.
- H(+) + glutathione disulfide(2-) + NADPH ⇌ NADP(+) + 2 glutathione in the intracellular. glutathione:NADP+ oxidoreductase (EC 1.6.4.2, 1.8.1.7), encoded by SL003B_2755 or MetaCyc_GJ0L_2795_MONOMER.
- H(+) + glutathione + ADP + phosphate ⇌ glycine + ATP + L-gamma-glutamyl-L-cysteinate(1-) in the intracellular. gamma-L-glutamyl-L-cysteine:glycine ligase (ADP-forming) (EC 6.3.2.3), encoded by SL003B_0036 or MetaCyc_GJ0L_37_MONOMER.
- H(+) + L-gamma-glutamyl-L-cysteinate(1-) + ADP + phosphate ⇌ ATP + L-cysteine zwitterion + L-glutamate in the intracellular. L-glutamate:L-cysteine gamma-ligase (ADP-forming) (EC 6.3.2.2), encoded by SL003B_3490 or MetaCyc_GJ0L_3535_MONOMER.
- H2O + L-cysteinylglycine ⇌ glycine + L-cysteine zwitterion in the intracellular. L-cysteinylglycine dipeptidase (EC 3.4.11.1, 3.4.11.2, 3.4.11.23, 3.4.13.-, 3.4.13.18, 3.4.13.3), encoded by SL003B_2894 or SL003B_2392 or SL003B_3656 or MetaCyc_GJ0L_2936_MONOMER.
- H2O + R-S-Cysteinylglycine ⇌ S-alkyl-L-cysteine + glycine in the intracellular. R04951 (EC 3.4.11.1, 3.4.11.2, 3.4.11.23, 3.4.13.-), encoded by SL003B_2894 or SL003B_2392 or SL003B_3656.
- H2O + R-S-Glutathione ⇌ H(+) + R-S-Cysteinylglycine + L-glutamate in the intracellular. (5-Glutamyl)-peptide:amino-acid 5-glutamyltransferase (EC 2.3.2.2), encoded by SL003B_0199 or SL003B_0811.
- H2O + glutathione ⇌ L-cysteinylglycine + L-glutamate in the intracellular. glutathione gamma-glutamylaminopeptidase (EC 2.3.2.2, 3.4.11.4, 3.4.19.13), encoded by SL003B_0199 or SL003B_0811.
- H(+) + an L-amino acid + glutathione ⇌ 5-L-glutamyl amino acid + L-cysteinylglycine in the intracellular. glutathione:L-amino-acid 5-glutamyltransferase (EC 2.3.2.2), encoded by SL003B_0199 or SL003B_0811 or MetaCyc_GJ0L_200_MONOMER or MetaCyc_GJ0L_827_MONOMER.
- H(+) + an L-amino acid + 5-oxo-L-prolinate ⇌ 5-L-glutamyl amino acid in the intracellular. (5-L-Glutamyl)-L-amino-acid 5-glutamyltransferase (cyclizing) (EC 2.3.2.4), no gene assigned.
- 2 H2O + ATP + 5-oxo-L-prolinate ⇌ H(+) + ADP + L-glutamate + phosphate in the intracellular. 5-oxo-L-proline amidohydrolase (ATP-hydrolysing) (EC 3.5.2.9), encoded by SL003B_1319 or MetaCyc_GJ0L_745_MONOMER or MetaCyc_GJ0L_3876_MONOMER or MetaCyc_GJ0L_3877_MONOMER.
- hexyl group + R-S-Glutathione ⇌ glutathione + RX in the intracellular. RX:glutathione R-transferase (EC 2.5.1.18), encoded by SL003B_0101 or SL003B_1830 or SL003B_2601 or SL003B_3243 or SL003B_4110 or SL003B_4161.
- CO(2) + D-ribulose 5-phosphate(2-) + NADPH ⇌ 6-phosphonatooxy-D-gluconate + NADP(+) in the intracellular. 6-phospho-D-gluconate:NADP+ 2-oxidoreductase (decarboxylating) (EC 1.1.1.-, 1.1.1.44), encoded by MetaCyc_GJ0L_2491_MONOMER or MetaCyc_GJ0L_3219_MONOMER or MetaCyc_GJ0L_3781_MONOMER.
- H(+) + L-ornithinium(1+) ⇌ putrescine + CO(2) in the intracellular. L-ornithine carboxy-lyase (putrescine-forming) (EC 4.1.1.17), encoded by SL003B_1311 or SL003B_2999.
- H(+) + spermidine(3+) + 5'-S-methyl-5'-thioadenosine ⇌ putrescine + S-adenosylmethioninaminium in the intracellular. S-adenosylmethioninamine:putrescine 3-aminopropyltransferase (EC 2.5.1.16), encoded by SL003B_1270 or MetaCyc_GJ0L_1289_MONOMER.
- H(+) + 5'-S-methyl-5'-thioadenosine + spermine(4+) ⇌ spermidine(3+) + S-adenosylmethioninaminium in the intracellular. S-adenosylmethioninamine:spermidine 3-aminopropyltransferase (EC 2.5.1.16, 2.5.1.22), encoded by SL003B_1270.
- H(+) + 5'-S-methyl-5'-thioadenosine + aminopropylcadaverine ⇌ S-adenosylmethioninaminium + cadaverine in the intracellular. S-adenosylmethioninamine:cadaverine 3-aminopropyltransferase (EC 2.5.1.16), encoded by SL003B_1270.

Genes: SL003B_1457, MetaCyc_GJ0L_1478_MONOMER, SL003B_1270, MetaCyc_GJ0L_1289_MONOMER, SL003B_1311, SL003B_2999, SL003B_2894, SL003B_2392, SL003B_3656, SL003B_0199, SL003B_0811, SL003B_1563, SL003B_1566, SL003B_0036, MetaCyc_GJ0L_37_MONOMER, SL003B_3490, MetaCyc_GJ0L_3535_MONOMER, MetaCyc_GJ0L_2936_MONOMER, SL003B_1319, MetaCyc_GJ0L_745_MONOMER, MetaCyc_GJ0L_3876_MONOMER, MetaCyc_GJ0L_3877_MONOMER, MetaCyc_GJ0L_200_MONOMER, MetaCyc_GJ0L_827_MONOMER, SL003B_0101, SL003B_1830, SL003B_2601, SL003B_3243, SL003B_4110, SL003B_4161, SL003B_2755, MetaCyc_GJ0L_2795_MONOMER, MetaCyc_GJ0L_2491_MONOMER, MetaCyc_GJ0L_3219_MONOMER, MetaCyc_GJ0L_3781_MONOMER